Pathway: Fluorobenzoate degradation - Pandoraea pnomenusa DSM 16536
KEGG pathway ppnm00364
Organism: Pandoraea pnomenusa DSM 16536 (Prokaryotes > Bacteria > Betaproteobacteria > Pandoraea)
Genes are placed on KEGG's reference pathway by orthology. The organism may not use every step.
Class: Metabolism > Xenobiotics biodegradation and metabolism

[Reactions]
- 2-Bromomaleylacetate => 2-Maleylacetate. 2-Bromomaleylacetate + NADH + H+ <=> 2-Maleylacetate + NAD+ + Bromide (R07781, EC 1.3.1.32). Catalysed by maleylacetate reductase: LV28_21355.
- 5-Fluoromuconolactone => 2-Maleylacetate. 5-Fluoromuconolactone + H2O <=> 2-Maleylacetate + Hydrofluoric acid (R08120, EC 3.1.1.45). Catalysed by carboxymethylenebutenolidase: LV28_05635.
- 4-Fluoromuconolactone => 2-Maleylacetate. 4-Fluoromuconolactone + H2O <=> 2-Maleylacetate + Hydrofluoric acid (R08121, EC 3.1.1.45). Catalysed by carboxymethylenebutenolidase: LV28_05635.
